Citrate cycle (TCA cycle) - Streptococcus agalactiae NGBS061
KEGG pathway sage00020
Organism: Streptococcus agalactiae NGBS061 (Prokaryotes > Bacteria > Bacilli > Streptococcus)
The steps and any description are KEGG's general ones. This genome's genes are matched to them by orthology.
Class: Metabolism > Carbohydrate metabolism

[Pyruvate oxidation, pyruvate => acetyl-CoA (module M00307, complete in this genome)]
Step 1: Pyruvate + Thiamin diphosphate => 2-(alpha-Hydroxyethyl)thiamine diphosphate. Pyruvate + Thiamin diphosphate <=> 2-(alpha-Hydroxyethyl)thiamine diphosphate + CO2 (R00014, EC 1.2.4.1). Catalysed by pyruvate dehydrogenase E1 component subunit alpha: EN72_05125; pyruvate dehydrogenase E1 component subunit beta: EN72_05130.
Step 2: 2-(alpha-Hydroxyethyl)thiamine diphosphate + Enzyme N6-(lipoyl)lysine <=> [Dihydrolipoyllysine-residue acetyltransferase] S-acetyldihydrolipoyllysine + Thiamin diphosphate (R03270, EC 1.2.4.1). Catalysed by pyruvate dehydrogenase E1 component subunit alpha: EN72_05125; pyruvate dehydrogenase E1 component subunit beta: EN72_05130.
Step 3: [Dihydrolipoyllysine-residue acetyltransferase] S-acetyldihydrolipoyllysine <=> Acetyl-CoA + Enzyme N6-(dihydrolipoyl)lysine. Acetyl-CoA + Enzyme N6-(dihydrolipoyl)lysine <=> CoA + [Dihydrolipoyllysine-residue acetyltransferase] S-acetyldihydrolipoyllysine (R02569, EC 2.3.1.12). Catalysed by pyruvate dehydrogenase E2 component (dihydrolipoyllysine-residue acetyltransferase): EN72_05135.
Alternative to steps 1-3: Pyruvate => Acetyl-CoA. Pyruvate + CoA + NAD+ <=> Acetyl-CoA + CO2 + NADH + H+ (R00209, EC 1.2.1.104). Catalysed by pyruvate dehydrogenase E1 component subunit alpha: EN72_05125; pyruvate dehydrogenase E1 component subunit beta: EN72_05130; dihydrolipoyl dehydrogenase: EN72_05140; pyruvate dehydrogenase E2 component (dihydrolipoyllysine-residue acetyltransferase): EN72_05135.
Step 4: Enzyme N6-(dihydrolipoyl)lysine <=> Enzyme N6-(lipoyl)lysine. Enzyme N6-(dihydrolipoyl)lysine + NAD+ <=> Enzyme N6-(lipoyl)lysine + NADH + H+ (R07618, EC 1.8.1.4). Catalysed by dihydrolipoyl dehydrogenase: EN72_05140.

[Modules complete in this genome]
Pyruvate oxidation, pyruvate => acetyl-CoA (M00307)
